One subsystem of Gut microbiome atlas model msp_0295, a genome-scale metabolic model of Desulfovibrio fairfieldensis (metagenomic species pangenome msp_0295): 14 reactions.
The model file names no subsystems; reactions are grouped by the subsystem or pathway that their identifiers have in BiGG, VMH, KEGG or MetaCyc, so a group may be only a fragment of its pathway.

- NADH + CO2 + 2-Oxobutyrate <-> NAD + D-erythro-3-Methylmalate in the cytosol. rxn00735 (EC 1.1.1.85), no gene assigned.
- H2O + Citraconate <-> D-erythro-3-Methylmalate in the cytosol. rxn02751, no gene assigned.
- Pyruvate + L-Valine <-> L-Alanine + 3-Methyl-2-oxobutanoate in the cytosol. L-Valine:pyruvate aminotransferase (EC 2.6.1.66), no gene assigned.
- H2O + Acetyl-CoA + 3-Methyl-2-oxobutanoate -> CoA + H+ + 2-Isopropylmalate in the cytosol. 3-Carboxy-3-hydroxy-4-methylpentanoate 3-methyl-2-oxobutanoate-lyase (EC 2.3.3.13, 4.1.3.12), no gene assigned.
- 2-Isopropylmalate <-> H2O + 2-Isopropylmaleate in the cytosol. 2-Isopropylmalate hydro-lyase (EC 4.2.1.33), no gene assigned.
- 3-Isopropylmalate <-> H2O + 2-Isopropylmaleate in the cytosol. 3-Isopropylmalate hydro-lyase (EC 4.2.1.33), no gene assigned.
- NAD + 3-Isopropylmalate <-> NADH + H+ + 2-isopropyl-3-oxosuccinate in the cytosol. 3-Isopropylmalate:NAD+ oxidoreductase (EC 1.1.1.85), no gene assigned.
- NADPH + H+ + 2-Oxo-3-hydroxyisovalerate -> NADP + 2,3-Dihydroxy-isovalerate in the cytosol. (R)-2,3-Dihydroxy-3-methylbutanoate:NADP+ oxidoreductase (EC 1.1.1.86), no gene assigned.
- H2O + Pyruvate + Acetyl-CoA -> CoA + H+ + D-Citramalate in the cytosol. rxn05109 (EC 2.3.3.-, 2.3.1.182), no gene assigned.
- D-Citramalate <-> H2O + Citraconate in the cytosol. (R)-2-Methylmalate hydro-lyase (EC 4.2.1.35), no gene assigned.
- Pyruvate + H+ + 2-Oxobutyrate -> CO2 + 2-Aceto-2-hydroxybutanoate in the cytosol. 2-aceto-2-hydroxybutanoate synthase (EC 4.1.3.18), no gene assigned.
- 2-Aceto-2-hydroxybutanoate <-> (R)-3-Hydroxy-3-methyl-2-oxopentanoate in the cytosol. (S)-2-Aceto-2-hydroxybutanoate:NADP+ oxidoreductase (isomerizing) (EC 1.1.1.86, 5.4.99.3), no gene assigned.
- NADPH + H+ + (R)-3-Hydroxy-3-methyl-2-oxopentanoate -> NADP + 2,3-Dihydroxy-3-methylvalerate in the cytosol. (R)-2,3-Dihydroxy-3-methylpentanoate:NADP+ oxidoreductase (EC 1.1.1.86), no gene assigned.
- 2,3-Dihydroxy-3-methylvalerate -> H2O + 3MOP in the cytosol. (R)-2,3-Dihydroxy-3-methylpentanoate hydro-lyase (EC 4.2.1.9), no gene assigned.

Subsystem: Valine, leucine and isoleucine biosynthesis